Lactobacillus paracasei subsp. paracasei Lpp219 (Tjmoutinho/Lactobacillus): Retinol metabolism
Organism: Lacticaseibacillus paracasei subsp. paracasei Lpp219
4 reactions and 4 genes.
The model file names no subsystems; reactions are grouped by the subsystem or pathway that their identifiers have in BiGG, VMH, KEGG or MetaCyc, so a group may be only a fragment of its pathway.

reaction | equation | compartment | EC | gene rule | PMID
rxn01701_c: Palmitoyl-CoA:retinol O-acyltransferase | Palmitoyl-CoA + Retinol <=> CoA + Retinol palmitate | cytosol | 2.3.1.76 | 1256196_._3_._peg_._730 | -
rxn06160_c: Acyl-CoA:retinol O-acyltransferase | Retinol + Acyl-CoA <=> CoA + H+ + Retinyl ester | cytosol | 2.3.1.76 | 1256196_._3_._peg_._730 | -
rxn01530_c: Retinol:NAD+ oxidoreductase | NAD + Retinol <=> NADH + H+ + Retinal | cytosol | 1.1.1.1, 1.1.1.105 | 1256196_._3_._peg_._2671 or 1256196_._3_._peg_._606 or 1256196_._3_._peg_._607 | -
rxn11892_c: Palmitoyl-CoA:retinol O-acyltransferase | Palmitoyl-CoA + 11-cis-Retinol <=> CoA + 11-cis-Retinyl palmitate | cytosol | 2.3.1.76 | 1256196_._3_._peg_._730 | -